TBepi2057_SEED_model (joshamilton/Hamilton_acI_2017): Glycerophospholipid metabolism
Organism: an organism or community that the file does not name
4 reactions and 2 genes.
The model file names no subsystems; reactions are grouped by the subsystem or pathway that their identifiers have in BiGG, VMH, KEGG or MetaCyc, so a group may be only a fragment of its pathway.

reaction | equation | compartment | EC | gene rule | PMID
sn-Glycero-3-phosphoethanolamine glycerophosphohydrolase | H2O + Glycerophosphoethanolamine => Aminoethanol + Glycerol-3-phosphate | cytosol_0 | 3.1.4.2 | TBepi2057_CDS_1953 | -
sn-Glycerol-3-phosphate:NADP+ 2-oxidoreductase | NADP + Glycerol-3-phosphate <=> H+ + Glycerone-phosphate + NADPH | cytosol_0 | 1.1.1.261 | TBepi2057_CDS_1858 | -
sn-Glycerol-3-phosphate:NAD+ 2-oxidoreductase | Glycerol-3-phosphate + NAD <=> H+ + NADH + Glycerone-phosphate | cytosol_0 | 1.1.1.8 | TBepi2057_CDS_1858 | -
sn-Glycero-3-phosphocholine glycerophosphohydrolase | Glycerophosphocholine + H2O => Glycerol-3-phosphate + Choline | cytosol_0 | 3.1.4.2 | TBepi2057_CDS_1953 | -

Genes: TBepi2057_CDS_1953, TBepi2057_CDS_1858